SRR22360838_bin.1 (ParkinsonLab/Chicken_microbiome): adenosine ribonucleotides de novo biosynthesis
Organism: an organism or community that the file does not name
3 reactions and 2 genes.

1. IMP:L-aspartate ligase (GDP-forming), EC 6.3.4.4
   L-Aspartate + GTP + IMP -> 2 H+ + Phosphate + GDP + Adenylosuccinate  (cytosol)
   Genes: k141_10370_4658_5914

2. N6-(1,2-dicarboxyethyl)AMP AMP-lyase (fumarate-forming), EC 4.3.2.2
   Adenylosuccinate <-> AMP + Fumarate  (cytosol)
   Genes: k141_10370_4484_3195

3. 1-(5'-Phosphoribosyl)-5-amino-4-(N-succinocarboxamide)-imidazole AMP-lyase, EC 4.3.2.2
   SAICAR <-> H+ + Fumarate + AICAR  (cytosol)
   Genes: k141_10370_4484_3195

Genes: k141_10370_4484_3195, k141_10370_4658_5914